Transport, periplasmatic in an organism or community that the file does not name
Subsystem of A_ferroxidans_model (morganerobert/MEMOTE-scores-Microbacterium-sp.CGR1-Acidithiobacillus-ferroxidans), a genome-scale metabolic model of an organism or community that the file does not name. It holds 5 reactions.
The model file names no subsystems; reactions are grouped by the subsystem or pathway that their identifiers have in BiGG, VMH, KEGG or MetaCyc, so a group may be only a fragment of its pathway.

1. h2s transport (citoplasm)
   H2S [cytoplasm] <=> H2S [periplasm]

2. mn2 transport
   Mn2 [extracellular] <=> Mn2 [periplasm]

3. n2 transport (citoplasm)
   N2 [periplasm] <=> N2 [cytoplasm]

4. na transport
   Na [extracellular] <=> Na [periplasm]

5. zn2 transport
   Zn2 [extracellular] <=> Zn2 [periplasm]